Phenylalanine, tyrosine and tryptophan biosynthesis in Wolinella succinogenes DSM 1740
Subsystem of 273121.8 (emmamglass/PATHGENN), a genome-scale metabolic model of Wolinella succinogenes DSM 1740. It holds 18 reactions and 21 genes.
The model file names no subsystems; reactions are grouped by the subsystem or pathway that their identifiers have in BiGG, VMH, KEGG or MetaCyc, so a group may be only a fragment of its pathway.
Gene identifiers with a prefix, such as pel:SAR11G3_00270, appear to be sequence matches in KEGG and can belong to other species.

1. L-Arogenate hydro-lyase (decarboxylating), EC 4.2.1.51, 4.2.1.91
   Pretyrosine + H+ => L-Phenylalanine + H2O + CO2  (cytosol)
   Genes: pel:SAR11G3_00270 or bof:FQV39_19300 or wsu:WS0332

2. Dahpsyn-Rxn.N, EC 2.5.1.54, 4.1.2.15
   H2O + Phosphoenolpyruvate + D-Erythrose4-phosphate => Phosphate + DAHP  (cytosol)
   Genes: wsu:WS1452

3. 3-Dehydroquinate-Synthase-Rxn.D, EC 4.2.3.4
   DAHP => Phosphate + 5-Dehydroquinate  (cytosol)
   Genes: wsu:WS1517

4. 3-DEHYDROQUINATE-DEHYDRATASE-RXN, EC 4.2.1.10
   5-Dehydroquinate <=> 3-Dehydroshikimate + H2O  (cytosol)
   Genes: wsu:WS1645

5. Shikimate 5-Dehydrogenase, EC 1.1.1.25, 1.1.1.282
   NADP + Shikimate <=> NADPH + H+ + 3-Dehydroshikimate  (cytosol)
   Genes: wsu:WS2168

6. ATP:shikimate 3-phosphotransferase, EC 2.7.1.71
   Shikimate + ATP <=> ADP + H+ + 3-phosphoshikimate  (cytosol)
   Genes: wsu:WS1497

7. 3-Phosphoshikimate 1-Carboxyvinyltransferase, EC 2.5.1.19
   3-phosphoshikimate + Phosphoenolpyruvate => Phosphate + 5-O--1-Carboxyvinyl-3-phosphoshikimate  (cytosol)
   Genes: wsu:WS1309

8. Chorismate Synthase, EC 4.2.3.5
   5-O--1-Carboxyvinyl-3-phosphoshikimate => Chorismate + Phosphate  (cytosol)
   Genes: wsu:WS1897

9. ANS, EC 4.1.3.27
   L-Glutamine + Chorismate => Pyruvate + L-Glutamate + H+ + Anthranilate  (cytosol)
   Genes: wsu:WS0088 or wsu:WS2172 or bxe:Bxe_A0954

10. ANPRT, EC 2.4.2.18
   Anthranilate + PRPP => N-5-phosphoribosyl-anthranilate + PPi + H+  (cytosol)
   Genes: daa:AKL17_1428 or wsu:WS2097

11. Pra Isomerase, EC 5.3.1.24
   N-5-phosphoribosyl-anthranilate <=> 1-(2-carboxyphenylamino)-1-deoxyribulose 5-phosphate  (cytosol)
   Genes: wsu:WS0220

12. 1-(2-Carboxyphenylamino)-1-deoxy-D-ribulose-5-phosphate, EC 4.1.1.48
   1-(2-carboxyphenylamino)-1-deoxyribulose 5-phosphate + H+ => Indoleglycerol phosphate + H2O + CO2  (cytosol)
   Genes: wsu:WS1912

13. (1S,2R)-1-C-(Indol-3-Yl)Glycerol 3-Phosphate D-Glyceraldehyde-3-Phosphate-Lyase, EC 4.1.2.8, 4.2.1.20
   Indoleglycerol phosphate <=> indol + Glyceraldehyde3-phosphate  (cytosol)
   Genes: wsu:WS1827 or wsu:WS1351 or wsu:WS0719

14. L-Serine hydro-lyase (adding indoleglycerol-phosphate), EC 4.2.1.122, 4.2.1.20
   L-Serine + indol => L-Tryptophan + H2O  (cytosol)
   Genes: wsu:WS1827 or wsu:WS1351 or wsu:WS0719

15. Chorismate Pyruvate-Lyase (Amino-Accepting; Anthranilate-Forming), EC 4.1.3.27
   NH3 + Chorismate => H2O + Pyruvate + H+ + Anthranilate  (cytosol)
   Genes: wsu:WS0088 or wsu:WS2172 or bxe:Bxe_A0954

16. Chorismate Mutase, EC 5.4.99.5
   Chorismate => Prephenate  (cytosol)
   Genes: wsu:WS0332

17. Prephenate Dehydratase, EC 4.2.1.51, 4.2.1.91
   Prephenate + H+ => Phenylpyruvate + H2O + CO2  (cytosol)
   Genes: pel:SAR11G3_00270 or bof:FQV39_19300 or wsu:WS0332

18. Prephenate Dehydrogenase, EC 1.3.1.12
   NAD + Prephenate => NADH + CO2 + p-hydroxyphenylpyruvate  (cytosol)
   Genes: wsu:WS0348

Genes: pel:SAR11G3_00270, bof:FQV39_19300, wsu:WS0332, wsu:WS1897, wsu:WS1645, daa:AKL17_1428, wsu:WS2097, wsu:WS1912, wsu:WS1517, wsu:WS1827, wsu:WS1351, wsu:WS0719, wsu:WS0348, wsu:WS0088, wsu:WS2172, bxe:Bxe_A0954, wsu:WS1452, wsu:WS0220, wsu:WS1309, wsu:WS1497, wsu:WS2168